One subsystem of 1031746.3 (emmamglass/PATHGENN), a genome-scale metabolic model of Campylobacter hyointestinalis subsp. hyointestinalis LMG 9260: 11 reactions and 12 genes.
The model file names no subsystems; reactions are grouped by the subsystem or pathway that their identifiers have in BiGG, VMH, KEGG or MetaCyc, so a group may be only a fragment of its pathway.
Gene identifiers with a prefix, such as chyo:CHH_0756, appear to be sequence matches in KEGG and can belong to other species.

- Iminoaspartate + Glycerone-phosphate -> Quinolinate + 2 H2O + Phosphate + H+ in the cytosol. Quinolinate Synthase (EC 2.5.1.72), encoded by chyo:CHH_0756 or saga:M5M_19155.
- ATP + NAD <-> NADP + ADP + H+ in the cytosol. Rxnbwi-19.X (EC 2.7.1.23), encoded by chyo:CHH_0569.
- H2O + NAD -> Nicotinamide + ADPribose + H+ in the cytosol. NAD+ glycohydrolase (EC 3.2.2.5, 3.2.2.6), no gene assigned.
- Nicotinamide + PRPP -> PPi + Nicotinamide ribonucleotide in the cytosol. Nicotinamide-D-Ribonucleotide:Diphosphate Phospho-Alpha-D-Ribosyltransferase (EC 2.4.2.12), encoded by chyo:CHH_0066.
- ATP + Nicotinamide ribonucleotide <-> NAD + PPi in the cytosol. Atp:Nicotinamide-Nucleotide Adenylyltransferase, Nucleus (EC 2.7.7.1, 2.7.7.18), encoded by chyo:CHH_0329.
- H2O + Nicotinamide ribonucleotide <-> NH3 + Nicotinate ribonucleotide in the cytosol. Nicotinamide-D-ribonucleotide amidohydrolase (EC 3.5.1.42), encoded by chyo:CHH_0541.
- Nicotinate ribonucleotide + ATP -> Deamido-NAD + PPi in the cytosol. Atp:Nicotinamide-Nucleotide Adenylyltransferase, Nucleus (EC 2.7.7.1, 2.7.7.18), encoded by chyo:CHH_0329.
- ATP + NH3 + Deamido-NAD -> NAD + PPi + AMP + 2 H+ in the cytosol. Nad(+) Synthetase (EC 6.3.1.5, 6.3.5.1), encoded by chyo:CHH_0678.
- PPi + Nicotinate ribonucleotide <-> Niacin + PRPP in the cytosol. Nicotinate Phosphoribosyltransferase (EC 2.4.2.11), encoded by chyo:CHH_0907 or aaxa:NCTC10138_01451.
- H2O + Nicotinate ribonucleotide -> Nicotinate D-ribonucleoside + Phosphate in the cytosol. Nicotinate D-ribonucleotide phosphohydrolase (EC 3.1.3.5), encoded by tnr:Thena_1171 or chyo:CHH_1484 or mdv:C5Q96_06450.
- H2O + Nicotinamide ribonucleotide <-> N-Ribosylnicotinamide + Phosphate in the cytosol. Nicotinamide ribonucleotide phosphohydrolase (EC 3.1.3.5), encoded by tnr:Thena_1171 or chyo:CHH_1484 or mdv:C5Q96_06450.

Subsystem: Nicotinate and nicotinamide metabolism